Reactions with no subsystem in Saccharomyces cerevisiae S288C (part 2 of 10)
Subsystem of simmer_model (WalhoutLab/eFPA), a genome-scale metabolic model of Saccharomyces cerevisiae S288C. It holds 2259 reactions and 705 genes.

301. r_0798
   ATP + dGDP -> ADP + dGTP  (c 03)
   Genes: YNK1 [YKL067W]

302. r_1974
   H2O + dGDP -> phosphate + H+ + dGMP  (c 03)

303. r_1616
   H2O + dGMP -> phosphate + 2'-deoxyguanosine  (c 03)

304. r_0973
   UTP + TRX1 -> H2O + dUTP + TRX1 disulphide  (c 03)
   Genes: TRX2 [YGR209C]

305. r_0974
   ADP + TRX1 -> H2O + dADP + TRX1 disulphide  (c 03)
   Genes: RNR1 [YER070W] or RNR4 [YGR180C] or RNR2 [YJL026W] or RNR3 [YIL066C]

306. r_0978
   GDP + TRX1 -> H2O + dGDP + TRX1 disulphide  (c 03)
   Genes: RNR1 [YER070W] or RNR4 [YGR180C] or RNR2 [YJL026W] or RNR3 [YIL066C]

307. r_0806
   H2O + CTP -> phosphate + H+ + CDP  (c 03)
   Genes: YND1 [YER005W]

308. r_0885
   H+ + CTP + O-phosphoethanolamine -> diphosphate + CDP-ethanolamine  (c 03)
   Genes: ECT1 [YGR007W]

309. r_0475
   H2O + L-glutamine -> ammonium + L-glutamate  (c 03)

310. r_0477
   L-glutamine + D-fructose 6-phosphate -> L-glutamate + alpha-D-glucosamine 6-phosphate  (c 03)
   Genes: GFA1 [YKL104C]

311. r_0465
   H2O + alpha-D-glucosamine 6-phosphate -> ammonium + D-fructose 6-phosphate  (c 03)

312. r_0090
   ATP + D-fructose 6-phosphate -> ADP + H+ + beta-D-fructose 2,6-bisphosphate  (c 03)
   Genes: PFK27 [YOL136C] or PFK26 [YIL107C]

313. r_0448
   H2O + beta-D-fructose 2,6-bisphosphate -> phosphate + D-fructose 6-phosphate  (c 03)
   Genes: FBP26 [YJL155C]

314. r_0467
   D-glucose 6-phosphate <-> D-fructose 6-phosphate  (c 03)
   Genes: PGI1 [YBR196C]

315. r_0723
   D-mannose 6-phosphate <-> D-fructose 6-phosphate  (c 03)
   Genes: PMI40 [YER003C]

316. r_0886
   ATP + D-fructose 6-phosphate -> ADP + H+ + D-fructose 1,6-bisphosphate  (c 03)
   Genes: PFK1 [YGR240C] and PFK2 [YMR205C]

317. r_0449
   H2O + D-fructose 1,6-bisphosphate -> phosphate + D-fructose 6-phosphate  (c 03)
   Genes: FBP1 [YLR377C]

318. r_1048
   glyceraldehyde 3-phosphate + sedoheptulose 7-phosphate <-> D-erythrose 4-phosphate + D-fructose 6-phosphate  (c 03)
   Genes: TAL1 [YLR354C]

319. r_1050
   D-erythrose 4-phosphate + D-xylulose 5-phosphate <-> D-fructose 6-phosphate + glyceraldehyde 3-phosphate  (c 03)
   Genes: TKL1 [YPR074C] or TKL2 [YBR117C]

320. r_1054
   dihydroxyacetone phosphate <-> glyceraldehyde 3-phosphate  (c 03)
   Genes: TPI1 [YDR050C]

321. r_0760
   acetyl-CoA + alpha-D-glucosamine 6-phosphate <-> H+ + CoA + N-acetyl-D-glucosamine 6-phosphate  (c 03)
   Genes: GNA1 [YFL017C]

322. r_0882
   N-acetyl-D-glucosamine 6-phosphate <-> N-acetyl-alpha-D-glucosamine 1-phosphate  (c 03)
   Genes: PCM1 [YEL058W]

323. r_1069
   H+ + UTP + N-acetyl-alpha-D-glucosamine 1-phosphate <-> diphosphate + UDP-N-acetyl-alpha-D-glucosamine  (c 03)
   Genes: QRI1 [YDL103C]

324. r_0272
   UDP-N-acetyl-alpha-D-glucosamine -> H+ + UDP + chitin  (c 03)
   Genes: CHS2 [YBR038W] or CHS1 [YNL192W] or CHS3 [YBR023C]

325. r_0890
   alpha-D-glucosamine 1-phosphate <-> alpha-D-glucosamine 6-phosphate  (c 03)
   Genes: PCM1 [YEL058W]

326. r_0563
   5-[(5-phospho-1-deoxy-D-ribulos-1-ylamino)methylideneamino]-1-(5-phospho-D-ribosyl)imidazole-4-carboxamide + L-glutamine -> H+ + L-glutamate + AICAR + D-erythro-1-(imidazol-4-yl)glycerol 3-phosphate  (c 03)
   Genes: HIS7 [YBR248C]

327. r_0564
   D-erythro-1-(imidazol-4-yl)glycerol 3-phosphate -> H2O + 3-(imidazol-4-yl)-2-oxopropyl dihydrogen phosphate  (c 03)
   Genes: HIS3 [YOR202W]

328. r_0768
   ATP + H2O + L-glutamine + deamido-NAD(+) -> H+ + NAD + L-glutamate + AMP + diphosphate  (c 03)
   Genes: QNS1 [YHR074W]

329. r_0915
   H2O + L-glutamine + PRPP -> L-glutamate + diphosphate + 5-phosphoribosylamine  (c 03)
   Genes: ADE4 [YMR300C]

330. r_0917
   H2O + 3-phospho-serine -> phosphate + L-serine  (c 03)
   Genes: SER2 [YGR208W]

331. r_0689
   L-serine -> pyruvate + ammonium  (c 03)
   Genes: CHA1 [YCL064C]

332. r_0992
   acetyl-CoA + L-serine -> CoA + O-acetyl-L-serine  (c 03)

333. r_0893
   3-phosphoglycerate <-> 2-phospho-D-glyceric acid  (c 03)
   Genes: GPM1 [YKL152C]

334. r_0366
   2-phospho-D-glyceric acid <-> H2O + phosphoenolpyruvate  (c 03)
   Genes: ENO2 [YHR174W] or ENO1 [YGR254W]

335. r_0962
   ADP + H+ + phosphoenolpyruvate -> ATP + pyruvate  (c 03)
   Genes: PYK2 [YOR347C] or CDC19 [YAL038W]

336. r_0887
   ATP + sedoheptulose 7-phosphate -> ADP + H+ + sedoheptulose 1,7-bisphosphate  (c 03)
   Genes: PFK1 [YGR240C] and PFK2 [YMR205C]

337. r_2126
   sedoheptulose 1,7-bisphosphate -> phosphate + sedoheptulose 7-phosphate  (c 03)
   Genes: SHB17 [YKR043C]

338. r_1095
   uracil + ribose-5-phosphate <-> H2O + pseudouridine 5'-phosphate  (c 03)
   Genes: PUS4 [YNL292W] or PUS1 [YPL212C] or PUS2 [YGL063W] or DEG1 [YFL001W]

339. r_0526
   H2O + H+ + guanine -> ammonium + 9H-xanthine  (c 03)
   Genes: GUD1 [YDL238C]

340. r_0952
   phosphate + xanthosine <-> 9H-xanthine + alpha-D-ribose 1-phosphate  (c 03)
   Genes: PNP1 [YLR209C]

341. r_1091
   PRPP + 9H-xanthine -> diphosphate + xanthosine-5-phosphate  (c 03)
   Genes: XPT1 [YJR133W]

342. r_1620
   H2O + xanthosine-5-phosphate -> phosphate + xanthosine  (c 03)

343. r_0944
   phosphate + adenosine <-> adenine + alpha-D-ribose 1-phosphate  (c 03)
   Genes: PNP1 [YLR209C]

344. r_0138
   H2O + H+ + adenine -> ammonium + hypoxanthine  (c 03)
   Genes: AAH1 [YNL141W]

345. r_0949
   phosphate + guanosine <-> guanine + alpha-D-ribose 1-phosphate  (c 03)
   Genes: PNP1 [YLR209C]

346. r_2031
   phosphate + uridine <-> uracil + alpha-D-ribose 1-phosphate  (c 03)

347. r_1074
   PRPP + uracil -> UMP + diphosphate  (c 03)
   Genes: FUR1 [YHR128W]

348. r_0078
   H2O + UMP -> phosphate + uridine  (c 03)
   Genes: SDT1 [YGL224C]

349. r_1077
   ATP + uridine -> ADP + H+ + UMP  (c 03)
   Genes: URK1 [YNR012W]

350. r_1072
   ATP + UMP -> ADP + UDP  (c 03)
   Genes: URA6 [YKL024C]

351. r_1078
   uridine + GTP -> H+ + UMP + GDP  (c 03)
   Genes: URK1 [YNR012W]

352. r_0527
   PRPP + guanine -> GMP + diphosphate  (c 03)
   Genes: HPT1 [YDR399W]

353. r_1821
   ATP + guanosine -> ADP + H+ + GMP  (c 03)

354. r_2074
   ATP + thymidine -> ADP + H+ + dTMP  (c 03)

355. r_2113
   kynurenic acid -> quinaldic acid  (c 03)

356. r_0278
   chorismate -> prephenate  (c 03)
   Genes: ARO7 [YPR060C]

357. r_0938
   H+ + prephenate -> H2O + CO2 + keto-phenylpyruvate  (c 03)
   Genes: PHA2 [YNL316C]

358. r_1685
   chorismate -> pyruvate + 4-hydroxybenzoate  (c 03)

359. r_0249
   4-hydroxybenzoate + nonaprenyl diphosphate <-> 2 H+ + diphosphate + nonaprenyl 4-hydroxybenzoate  (c 03)
   Genes: RAM2 [YKL019W] and RAM1 [YDL090C]

360. r_0453
   fumarate + (S)-dihydroorotate -> orotate + succinate  (c 03)
   Genes: URA1 [YKL216W]

361. r_0820
   diphosphate + orotidine 5'-(dihydrogen phosphate) <-> orotate + PRPP  (c 03)
   Genes: URA5 [YML106W] or URA10 [YMR271C]

362. r_0225
   ATP + PRPP -> diphosphate + 5-phosphoribosyl-ATP  (c 03)
   Genes: HIS1 [YER055C]

363. r_0910
   H2O + 5-phosphoribosyl-ATP -> H+ + diphosphate + 1-(5-phosphoribosyl)-5'-AMP  (c 03)
   Genes: HIS4 [YCL030C]

364. r_0909
   H2O + 1-(5-phosphoribosyl)-5'-AMP -> 1-(5-phospho-D-ribosyl)-5-[(5-phospho-D-ribosylamino)methylideneamino]imidazole-4-carboxamide  (c 03)
   Genes: HIS4 [YCL030C]

365. r_0007
   1-(5-phospho-D-ribosyl)-5-[(5-phospho-D-ribosylamino)methylideneamino]imidazole-4-carboxamide -> 5-[(5-phospho-1-deoxy-D-ribulos-1-ylamino)methylideneamino]-1-(5-phospho-D-ribosyl)imidazole-4-carboxamide  (c 03)
   Genes: HIS6 [YIL020C]

366. r_0774
   H+ + PRPP + nicotinate -> diphosphate + nicotinic acid D-ribonucleotide  (c 03)
   Genes: NPT1 [YOR209C]

367. r_0785
   ATP + H+ + nicotinic acid D-ribonucleotide -> diphosphate + deamido-NAD(+)  (c 03)
   Genes: NMA2 [YGR010W] or NMA1 [YLR328W]

368. r_0786
   2 H+ + PRPP + quinolinate -> CO2 + diphosphate + nicotinic acid D-ribonucleotide  (c 03)
   Genes: BNA6 [YFR047C]

369. r_0206
   H2O + L-arginine -> urea + ornithine  (c 03)
   Genes: CAR1 [YPL111W]

370. r_0817
   H+ + ornithine -> CO2 + putrescine  (c 03)
   Genes: SPE1 [YKL184W]

371. r_1001
   S-adenosylmethioninamine + putrescine -> H+ + 5'-S-methyl-5'-thioadenosine + spermidine  (c 03)
   Genes: SPE3 [YPR069C]

372. r_0075
   phosphate + 5'-S-methyl-5'-thioadenosine -> adenine + S-methyl-5-thio-alpha-D-ribose 1-phosphate  (c 03)
   Genes: MEU1 [YLR017W]

373. r_0087
   S-methyl-5-thio-alpha-D-ribose 1-phosphate <-> S-methyl-5-thio-D-ribulose 1-phosphate  (c 03)

374. r_0086
   S-methyl-5-thio-D-ribulose 1-phosphate -> H2O + 5-(methylsulfanyl)-2,3-dioxopentyl phosphate  (c 03)

375. r_0013
   3 H2O + 5-(methylsulfanyl)-2,3-dioxopentyl phosphate -> phosphate + 6 H+ + 4-methylthio-2-oxobutanoate + formate  (c 03)
   Genes: ADI1 [YMR009W] and UTR4 [YEL038W]

376. r_1002
   S-adenosylmethioninamine + spermidine -> H+ + 5'-S-methyl-5'-thioadenosine + spermine  (c 03)
   Genes: SPE4 [YLR146C]

377. r_0937
   H2O + oxygen + spermine -> 3-aminopropanal + hydrogen peroxide + spermidine  (c 03)
   Genes: FMS1 [YMR020W]

378. r_0172
   H2O + NAD + 3-aminopropanal -> 2 H+ + NADH + beta-alanine  (c 03)
   Genes: ALD3 [YMR169C] or ALD2 [YMR170C]

379. r_2050
   acetyl-CoA + spermidine -> H+ + CoA + N(1)-acetylspermidine  (c 03)

380. r_0929
   H2O + oxygen + N(1)-acetylspermidine -> 3-aminopropanal + hydrogen peroxide + N-acetylputrescine  (c 03)
   Genes: FMS1 [YMR020W]

381. r_1739
   acetyl-CoA + spermine -> H+ + CoA + N(1)-acetylspermine  (c 03)

382. r_0936
   H2O + oxygen + N(1)-acetylspermine -> 3-aminopropanal + hydrogen peroxide + N(1)-acetylspermidine  (c 03)
   Genes: FMS1 [YMR020W]

383. r_0189
   H2O + allantoate <-> urea + ureidoglycolic acid  (c 03)
   Genes: DAL2 [YIR029W]

384. r_1075
   ATP + bicarbonate + urea -> ADP + phosphate + H+ + urea-1-carboxylic acid  (c 03)
   Genes: DUR12 [YBR208C]

385. r_0191
   H2O + 3 H+ + urea-1-carboxylic acid -> 2 ammonium + 2 CO2  (c 03)
   Genes: DUR12 [YBR208C]

386. r_1076
   H2O + 2 H+ + ureidoglycolic acid -> 2 ammonium + CO2 + glyoxylate  (c 03)
   Genes: DAL3 [YIR032C]

387. r_0716
   H2O + acetyl-CoA + glyoxylate -> H+ + CoA + (S)-malate  (c 03)
   Genes: MLS1 [YNL117W] or DAL7 [YIR031C]

388. r_0141
   H2O + adenosine -> adenine + D-ribose  (c 03)
   Genes: URH1 [YDR400W]

389. r_0142
   ATP + adenosine -> ADP + H+ + AMP  (c 03)
   Genes: ADO1 [YJR105W]

390. r_0145
   H+ + S-adenosyl-L-methionine -> CO2 + S-adenosylmethioninamine  (c 03)
   Genes: SPE2 [YOL052C]

391. r_0359
   S-adenosyl-L-methionine + 2-(3-amino-3-carboxypropyl)-L-histidine -> H+ + S-adenosyl-L-homocysteine + 2-[3-carboxy-3-(methylammonio)propyl]-L-histidine  (c 03)
   Genes: DPH5 [YLR172C]

392. r_0782
   S-adenosyl-L-methionine + nicotinamide -> S-adenosyl-L-homocysteine + 1-methylnicotinamide  (c 03)
   Genes: NNT1 [YLR285W]

393. r_0986
   S-adenosyl-L-methionine + zymosterol -> H+ + S-adenosyl-L-homocysteine + fecosterol  (c 03)
   Genes: ERG6 [YML008C]

394. r_0243
   fecosterol -> episterol  (c 03)
   Genes: ERG2 [YMR202W]

395. r_0242
   H+ + NADPH + oxygen + episterol -> 2 H2O + NADP(+) + ergosta-5,7,24(28)-trien-3beta-ol  (c 03)
   Genes: ERG3 [YLR056W]

396. r_0233
   H+ + NADPH + oxygen + ergosta-5,7,24(28)-trien-3beta-ol -> 2 H2O + NADP(+) + ergosta-5,7,22,24(28)-tetraen-3beta-ol  (c 03)
   Genes: ERG5 [YMR015C]

397. r_2108
   5.6e-05 14-demethyllanosterol + 0.000125 ergosta-5,7,22,24(28)-tetraen-3beta-ol + 1.5e-05 zymosterol + 9.6e-05 episterol + 0.000114 fecosterol + 3.2e-05 lanosterol + 0.0056 ergosterol + 0.000417 complex sphingolipid + 0.001583 1-phosphatidyl-1D-myo-inositol + 0.000812 ergosterol ester + 0.000206 fatty acid + 0.00039 phosphatidyl-L-serine + 0.00288 phosphatidylcholine + 0.000697 phosphatidylethanolamine + 0.000781 triglyceride -> lipid  (c 03)

398. r_1046
   S-adenosyl-L-methionine + trans-aconitate -> S-adenosyl-L-homocysteine + (2E)-3-(methoxycarbonyl)pent-2-enedioic acid  (c 03)
   Genes: TMT1 [YER175C]

399. r_1082
   2 S-adenosyl-L-methionine + uroporphyrinogen III -> H+ + 2 S-adenosyl-L-homocysteine + precorrin-2  (c 03)
   Genes: MET1 [YKR069W]

400. r_0998
   NAD + precorrin-2 -> H+ + NADH + sirohydrochlorin  (c 03)
   Genes: MET8 [YBR213W]

401. r_0999
   sirohydrochlorin + iron -> 3 H+ + siroheme  (c 03)
   Genes: MET8 [YBR213W]

402. r_1682
   oxygen + S-adenosyl-L-methionine + zymosterol -> 2 H2O + H+ + S-adenosyl-L-homocysteine + ergosta-5,7,22,24(28)-tetraen-3beta-ol  (c 03)

403. r_0997
   ATP + shikimate -> ADP + H+ + 3-phosphoshikimic acid  (c 03)
   Genes: ARO1 [YDR127W]

404. r_1936
   dihydroxyacetone phosphate -> phosphate + methylglyoxal  (c 03)

405. r_0688
   H+ + NADPH + methylglyoxal -> NADP(+) + (S)-lactaldehyde  (c 03)
   Genes: GRE3 [YHR104W] or GRE2 [YOL151W]

406. r_0696
   H2O + NAD + (S)-lactaldehyde -> 2 H+ + NADH + (S)-lactate  (c 03)

407. r_0694
   oxygen + L-tryptophan -> N-formyl-L-kynurenine  (c 03)
   Genes: BNA2 [YJR078W]

408. r_0762
   H2O + N-formyl-L-kynurenine -> H+ + formate + L-kynurenine  (c 03)
   Genes: BNA7 [YDR428C]

409. r_0670
   H2O + L-kynurenine -> H+ + L-alanine + anthranilate  (c 03)
   Genes: BNA5 [YLR231C]

410. r_0671
   H+ + NADPH + oxygen + L-kynurenine -> H2O + NADP(+) + 3-hydroxy-L-kynurenine  (c 03)
   Genes: BNA4 [YBL098W]

411. r_0045
   H2O + 3-hydroxy-L-kynurenine -> 3-hydroxyanthranilate + L-alanine  (c 03)
   Genes: BNA5 [YLR231C]

412. r_0058
   oxygen + 3-hydroxyanthranilate -> H+ + 2-amino-3-carboxymuconate-6-semialdehyde  (c 03)
   Genes: BNA1 [YJR025C]

413. r_2114
   2-amino-3-carboxymuconate-6-semialdehyde -> H2O + quinolinate  (c 03)

414. r_1603
   2 H+ + 5'-phosphoribosyl-5-aminoimidazole -> phosphate + 4-amino-5-hydroxymethyl-2-methylpyrimidine + glycolaldehyde  (c 03)

415. r_2141
   24 H+ + 16 NADPH + acetyl-CoA + 8 malonyl-CoA -> 8 H2O + 16 NADP(+) + 8 CoA + 8 CO2 + stearoyl-CoA  (c 03)
   Genes: FAS1 [YKL182W] and FAS2 [YPL231W]

416. r_0252
   acetyl-CoA + (R)-carnitine -> CoA + O-acetylcarnitine  (c 03)
   Genes: YAT2 [YER024W] or YAT1 [YAR035W]

417. r_1872
   H+ + L-2-amino-3-oxobutanoate -> CO2 + aminoacetone  (c 03)

418. r_0200
   H2O + oxygen + aminoacetone -> ammonium + hydrogen peroxide + methylglyoxal  (c 03)

419. r_0678
   H+ + NADPH + L-2-aminoadipate -> H2O + NADP(+) + L-allysine  (c 03)
   Genes: LYS2 [YBR115C] and LYS5 [YGL154C]

420. r_0984
   D-ribulose 5-phosphate <-> D-xylulose 5-phosphate  (c 03)
   Genes: RPE1 [YJL121C]

421. r_0667
   isopentenyl diphosphate <-> prenyl diphosphate  (c 03)
   Genes: IDI1 [YPL117C]

422. r_0737
   GTP + (R)-mevalonate -> H+ + GDP + (R)-5-phosphomevalonic acid  (c 03)
   Genes: ERG12 [YMR208W]

423. r_0738
   UTP + (R)-mevalonate -> H+ + UDP + (R)-5-phosphomevalonic acid  (c 03)
   Genes: ERG12 [YMR208W]

424. r_0020
   H2O + D-erythrose 4-phosphate + phosphoenolpyruvate -> 7-phospho-2-dehydro-3-deoxy-D-arabino-heptonic acid + phosphate  (c 11)
   Genes: ARO3 [YDR035W]

425. r_0030
   H+ + (2S)-2-isopropyl-3-oxosuccinate -> CO2 + 4-methyl-2-oxopentanoate  (c 11)
   Genes: BAT1 [YHR208W]

426. r_0700
   2-oxoglutarate + L-leucine <-> L-glutamate + 4-methyl-2-oxopentanoate  (c 11)
   Genes: BAT1 [YHR208W]

427. r_0012
   1-pyrroline-5-carboxylate + 2 H2O + NAD <-> H+ + L-glutamate + NADH  (c 11)
   Genes: PUT2 [YHR037W]

428. r_0118
   L-glutamate + 2-acetamido-5-oxopentanoate -> 2-oxoglutarate + N(2)-acetyl-L-ornithine  (c 11)
   Genes: ARG8 [YOL140W]

429. r_0217
   2-oxoglutarate + L-aspartate <-> L-glutamate + oxaloacetate  (c 11)
   Genes: AAT1 [YKL106W]

430. r_0480
   L-glutamate + ATP + tRNA(Glu), mitchondrial -> AMP + diphosphate + Glu-tRNA(Glu)  (c 11)
   Genes: MSE1 [YOL033W]

431. r_0664
   2-oxoglutarate + L-isoleucine <-> L-glutamate + (S)-3-methyl-2-oxopentanoate  (c 11)
   Genes: BAT1 [YHR208W]

432. r_0674
   2-oxoglutarate + L-alanine <-> pyruvate + L-glutamate  (c 11)
   Genes: ALT1 [YLR089C]

433. r_0761
   L-glutamate + acetyl-CoA -> H+ + CoA + N-acetyl-L-glutamate  (c 11)
   Genes: ARG7 [YMR062C] or ARG2 [YJL071W]

434. r_0115
   ATP + N-acetyl-L-glutamate -> ADP + N-acetyl-L-gamma-glutamyl phosphate  (c 11)
   Genes: ARG56 [YER069W]

435. r_0759
   H+ + NADPH + N-acetyl-L-gamma-glutamyl phosphate -> phosphate + NADP(+) + 2-acetamido-5-oxopentanoate  (c 11)
   Genes: ARG56 [YER069W]

436. r_0175
   H2O + NADP(+) + acetaldehyde -> 2 H+ + NADPH + acetate  (c 11)
   Genes: ALD5 [YER073W] or ALD4 [YOR374W]

437. r_0113
   ATP + CoA + acetate -> AMP + acetyl-CoA + diphosphate  (c 11)
   Genes: ACS1 [YAL054C]

438. r_0025
   H2O + 3-methyl-2-oxobutanoate + acetyl-CoA -> H+ + 2-isopropylmalate + CoA  (c 11)
   Genes: LEU4 [YNL104C]

439. r_0099
   acetyl-CoA + ACP1 <-> CoA + acetyl-ACP  (c 11)
   Genes: ACP1 [YKL192C]

440. r_2142
   H+ + acetyl-ACP + carboxyacetyl-ACP -> CO2 + ACP1 + acetoacetyl-ACP  (c 11)
   Genes: CEM1 [YER061C] and ACP1 [YKL192C]

441. r_0721
   ACP1 + malonyl-CoA <-> CoA + carboxyacetyl-ACP  (c 11)
   Genes: MCT1 [YOR221C] and ACP1 [YKL192C]

442. r_2143
   H+ + carboxyacetyl-ACP + butanoyl-ACP -> CO2 + ACP1 + 3-oxo-hexanoyl-ACP  (c 11)
   Genes: CEM1 [YER061C] and ACP1 [YKL192C]

443. r_2146
   H+ + NADPH + 3-oxo-hexanoyl-ACP -> NADP(+) + 3-hydroxyhexanoyl-ACP  (c 11)
   Genes: OAR1 [YKL055C]

444. r_0178
   H2O + NADP(+) + indol-3-ylacetaldehyde -> 2 H+ + NADPH + indole-3-acetate  (c 11)
   Genes: ALD5 [YER073W] or ALD4 [YOR374W]

445. r_0733
   5,10-methylenetetrahydrofolate + NADP(+) <-> NADPH + 5,10-methenyl-THF  (c 11)
   Genes: MIS1 [YBR084W]

446. r_0724
   H2O + 5,10-methenyl-THF <-> H+ + 10-formyl-THF  (c 11)
   Genes: MIS1 [YBR084W]

447. r_0447
   ATP + THF + formate <-> phosphate + ADP + 10-formyl-THF  (c 11)
   Genes: MIS1 [YBR084W]

448. r_0728
   10-formyl-THF + Met-tRNA(Met) -> H+ + THF + fMet-tRNA(fMet)  (c 11)
   Genes: FMT1 [YBL013W]

449. r_0501
   NAD + THF + L-glycine -> NADH + CO2 + 5,10-methylenetetrahydrofolate + ammonium  (c 11)
   Genes: GCV2 [YMR189W] and LPD1 [YFL018C] and GCV1 [YDR019C] and GCV3 [YAL044C]

450. r_0063
   H2O + 3-methyl-2-oxobutanoate + 5,10-methylenetetrahydrofolate -> 2-dehydropantoate + THF  (c 11)
   Genes: ECM31 [YBR176W]

451. r_0503
   THF + L-serine -> H2O + 5,10-methylenetetrahydrofolate + L-glycine  (c 11)
   Genes: SHM1 [YBR263W]

452. r_0081
   H+ + L-glycine + succinyl-CoA -> CO2 + CoA + 5-aminolevulinate  (c 11)
   Genes: HEM1 [YDR232W]

453. r_0504
   H+ + L-glycine + lipoamide -> CO2 + S(8)-aminomethyldihydrolipoamide  (c 11)
   Genes: GCV2 [YMR189W] and LPD1 [YFL018C] and GCV1 [YDR019C] and GCV3 [YAL044C]

454. r_0509
   THF + S(8)-aminomethyldihydrolipoamide -> 5,10-methylenetetrahydrofolate + ammonium + dihydrolipoamide  (c 11)
   Genes: GCV2 [YMR189W] and LPD1 [YFL018C] and GCV1 [YDR019C] and GCV3 [YAL044C]

455. r_0505
   NAD + dihydrolipoamide -> H+ + NADH + lipoamide  (c 11)
   Genes: (GCV1 [YDR019C] and GCV3 [YAL044C] and GCV2 [YMR189W] and LPD1 [YFL018C]) or (KGD1 [YIL125W] and KGD2 [YDR148C] and LPD1 [YFL018C])

456. r_0832
   H+ + 2-oxoglutarate + lipoamide -> CO2 + S(8)-succinyldihydrolipoamide  (c 11)
   Genes: KGD1 [YIL125W] and KGD2 [YDR148C] and LPD1 [YFL018C]

457. r_0831
   CoA + S(8)-succinyldihydrolipoamide -> succinyl-CoA + dihydrolipoamide  (c 11)
   Genes: KGD1 [YIL125W] and KGD2 [YDR148C] and LPD1 [YFL018C]

458. r_1022
   phosphate + succinyl-CoA + ADP -> ATP + CoA + succinate  (c 11)
   Genes: LSC2 [YGR244C] and LSC1 [YOR142W]

459. r_0454
   fumarate + FADH2 <-> FAD + succinate  (c 11)
   Genes: FRD1 [YEL047C]

460. r_1021
   ubiquinone-6 + succinate <-> ubiquinol-6 + fumarate  (c 11)
   Genes: (SDH3 [YKL141W] and SDH4 [YDR178W] and SDH2 [YLL041C] and SDH1 [YKL148C]) or (SDH3 [YKL141W] and SDH4 [YDR178W] and SDH9 [YJL045W] and SDH2 [YLL041C])

461. r_0451
   H2O + fumarate <-> (S)-malate  (c 11)
   Genes: FUM1 [YPL262W]

462. r_0713
   NAD + (S)-malate <-> H+ + NADH + oxaloacetate  (c 11)
   Genes: MDH1 [YKL085W]

463. r_0028
   H2O + oxaloacetate + propionyl-CoA -> H+ + CoA + 2-methylcitrate  (c 11)
   Genes: CIT3 [YPR001W]

464. r_0117
   2-methylcitrate <-> (2S,3R)-3-hydroxybutane-1,2,3-tricarboxylic acid  (c 11)
   Genes: PDH1 [YPR002W]

465. r_0734
   (2S,3R)-3-hydroxybutane-1,2,3-tricarboxylic acid -> pyruvate + succinate  (c 11)
   Genes: ICL2 [YPR006C]

466. r_0016
   pyruvate + H+ + 2-oxobutanoate -> (S)-2-acetyl-2-hydroxybutanoate + CO2  (c 11)
   Genes: ILV2 [YMR108W] or (ILV6 [YCL009C] and ILV2 [YMR108W])

467. r_0669
   H+ + (S)-2-acetyl-2-hydroxybutanoate + NADPH -> NADP(+) + (2R,3R)-2,3-dihydroxy-3-methylpentanoate  (c 11)
   Genes: ILV5 [YLR355C]

468. r_0353
   (2R,3R)-2,3-dihydroxy-3-methylpentanoate -> H2O + (S)-3-methyl-2-oxopentanoate  (c 11)
   Genes: ILV3 [YJR016C]

469. r_2131
   NADP(+) + isocitrate -> CO2 + NADPH + 2-oxoglutarate  (c 11)
   Genes: IDP1 [YDL066W]

470. r_0682
   2-oxoglutarate + erythro-4-hydroxy-L-glutamic acid -> L-glutamate + 4-hydroxy-2-oxoglutarate  (c 11)
   Genes: AAT1 [YKL106W]

471. r_0818
   L-glutamate + N(2)-acetyl-L-ornithine -> N-acetyl-L-glutamate + ornithine  (c 11)
   Genes: ARG7 [YMR062C]

472. r_1088
   2-oxoglutarate + L-valine <-> L-glutamate + 3-methyl-2-oxobutanoate  (c 11)
   Genes: BAT1 [YHR208W]

473. r_1838
   H2O + acetyl-CoA + 2-oxoglutarate -> H+ + CoA + homocitrate  (c 11)
   Genes: LYS21 [YDL131W] or LYS20 [YDL182W]

474. r_0027
   homocitrate <-> H2O + but-1-ene-1,2,4-tricarboxylic acid  (c 11)
   Genes: LYS4 [YDR234W]

475. r_0542
   H2O + but-1-ene-1,2,4-tricarboxylic acid <-> homoisocitrate  (c 11)
   Genes: LYS4 [YDR234W]

476. r_0545
   NAD + homoisocitrate -> H+ + NADH + CO2 + 2-oxoadipic acid  (c 11)
   Genes: LYS12 [YIL094C]

477. r_0097
   2 pyruvate + H+ -> CO2 + 2-acetyllactic acid  (c 11)
   Genes: ILV2 [YMR108W] or (ILV6 [YCL009C] and ILV2 [YMR108W])

478. r_0096
   H+ + 2-acetyllactic acid + NADPH -> (R)-2,3-dihydroxy-3-methylbutanoate + NADP(+)  (c 11)
   Genes: ILV5 [YLR355C]

479. r_0352
   (R)-2,3-dihydroxy-3-methylbutanoate -> H2O + 3-methyl-2-oxobutanoate  (c 11)
   Genes: ILV3 [YJR016C]

480. r_0961
   pyruvate + NAD + CoA -> NADH + CO2 + acetyl-CoA  (c 11)
   Genes: PDB1 [YBR221C] and PDA1 [YER178W] and LPD1 [YFL018C] and PDX1 [YGR193C] and LAT1 [YNL071W]

481. r_0104
   2 acetyl-CoA -> CoA + acetoacetyl-CoA  (c 11)
   Genes: ERG10 [YPL028W]

482. r_0560
   H2O + acetyl-CoA + acetoacetyl-CoA -> H+ + CoA + 3-hydroxy-3-methylglutaryl-CoA  (c 11)
   Genes: ERG13 [YML126C]

483. r_0108
   ATP + acetyl-CoA + bicarbonate -> H+ + phosphate + ADP + malonyl-CoA  (c 11)
   Genes: HFA1 [YMR207C]

484. r_0111
   H2O + acetyl-CoA -> H+ + CoA + acetate  (c 11)
   Genes: ACH1 [YBL015W]

485. r_4039
   succinyl-CoA + acetate <-> acetyl-CoA + succinate  (c 11)
   Genes: ACH1 [YBL015W]

486. r_0300
   H2O + acetyl-CoA + oxaloacetate -> H+ + CoA + citrate  (c 11)
   Genes: CIT1 [YNR001C] or CIT3 [YPR001W]

487. r_0302
   citrate <-> H2O + cis-aconitate  (c 11)
   Genes: ACO1 [YLR304C]

488. r_0280
   H2O + cis-aconitate <-> isocitrate  (c 11)
   Genes: ACO1 [YLR304C]

489. r_0658
   NAD + isocitrate -> NADH + CO2 + 2-oxoglutarate  (c 11)
   Genes: IDH2 [YOR136W] and IDH1 [YNL037C]

490. r_1008
   cis-aconitate <-> trans-aconitate  (c 11)

491. r_0718
   NAD + (S)-malate -> pyruvate + NADH + CO2  (c 11)
   Genes: MAE1 [YKL029C]

492. r_0506
   H+ + L-glycine + lipoylprotein -> CO2 + S(8)-aminomethyldihydrolipoylprotein  (c 11)
   Genes: GCV2 [YMR189W] and LPD1 [YFL018C] and GCV1 [YDR019C] and GCV3 [YAL044C]

493. r_0507
   H+ + THF + S(8)-aminomethyldihydrolipoylprotein -> 5,10-methylenetetrahydrofolate + ammonium + dihydrolipoylprotein  (c 11)
   Genes: GCV2 [YMR189W] and LPD1 [YFL018C] and GCV1 [YDR019C] and GCV3 [YAL044C]

494. r_0508
   NAD + dihydrolipoylprotein -> H+ + NADH + lipoylprotein  (c 11)
   Genes: GCV2 [YMR189W] and LPD1 [YFL018C] and GCV1 [YDR019C] and GCV3 [YAL044C]

495. r_1030
   H2O + 5,10-methenyl-THF -> H+ + 5-formyltetrahydrofolic acid  (c 11)
   Genes: GCV3 [YAL044C] and GCV1 [YDR019C] and LPD1 [YFL018C] and GCV2 [YMR189W]

496. r_1623
   ATP + 5-formyltetrahydrofolic acid -> phosphate + ADP + 5,10-methenyl-THF  (c 11)

497. r_2149
   3-hydroxyhexanoyl-ACP <-> H2O + trans-hex-2-enoyl-ACP  (c 11)
   Genes: HTD2 [YHR067W]

498. r_2152
   H+ + NADPH + trans-hex-2-enoyl-ACP -> NADP(+) + hexanoyl-ACP  (c 11)
   Genes: ETR1 [YBR026C]

499. r_2144
   H+ + carboxyacetyl-ACP + hexanoyl-ACP -> CO2 + ACP1 + 3-oxo-octanoyl-ACP  (c 11)
   Genes: CEM1 [YER061C] and ACP1 [YKL192C]

500. r_2147
   H+ + NADPH + 3-oxo-octanoyl-ACP -> NADP(+) + 3-hydroxyoctanoyl-ACP  (c 11)
   Genes: OAR1 [YKL055C]

501. r_2150
   3-hydroxyoctanoyl-ACP <-> H2O + trans-oct-2-enoyl-ACP  (c 11)
   Genes: HTD2 [YHR067W]

502. r_2153
   H+ + NADPH + trans-oct-2-enoyl-ACP -> NADP(+) + octanoyl-ACP  (c 11)
   Genes: ETR1 [YBR026C]

503. r_2145
   H+ + NADPH + acetoacetyl-ACP -> NADP(+) + 3-hydroxybutanoyl-ACP  (c 11)
   Genes: OAR1 [YKL055C]

504. r_2148
   3-hydroxybutanoyl-ACP <-> H2O + trans-but-2-enoyl-ACP  (c 11)
   Genes: HTD2 [YHR067W]

505. r_2151
   H+ + NADPH + trans-but-2-enoyl-ACP -> NADP(+) + butanoyl-ACP  (c 11)
   Genes: ETR1 [YBR026C]

506. r_0034
   H2O + 3',5'-cyclic dAMP -> H+ + dAMP  (c 03)
   Genes: PDE2 [YOR360C]

507. r_1614
   H2O + dAMP -> phosphate + 2'-deoxyadenosine  (c 03)

508. r_0328
   H2O + H+ + 2'-deoxyadenosine -> ammonium + 2'-deoxyinosine  (c 03)
   Genes: AAH1 [YNL141W]

509. r_0035
   H2O + 3',5'-cyclic IMP -> H+ + IMP  (c 03)
   Genes: PDE2 [YOR360C]

510. r_0036
   H2O + 3',5'-cyclic GMP -> H+ + GMP  (c 03)
   Genes: PDE2 [YOR360C]

511. r_0037
   H2O + 3',5'-cyclic CMP -> H+ + CMP  (c 03)
   Genes: PDE2 [YOR360C]

512. r_0043
   3-hexaprenyl-4-hydroxybenzoic acid + 0.5 oxygen -> 3-hexaprenyl-4,5-dihydroxybenzoic acid  (c 03)

513. r_0060
   (2R,3S)-3-isopropylmalate <-> H2O + 2-isopropylmaleic acid  (c 03)
   Genes: LEU1 [YGL009C]

514. r_0061
   NAD + (2R,3S)-3-isopropylmalate -> H+ + NADH + (2S)-2-isopropyl-3-oxosuccinate  (c 03)
   Genes: LEU2 [YCL018W]

515. r_0029
   H+ + (2S)-2-isopropyl-3-oxosuccinate -> 4-methyl-2-oxopentanoate + CO2  (c 03)
   Genes: BAT2 [YJR148W]

516. r_0069
   H2O + 4-(phosphonooxy)-L-threonine -> phosphate + 4-hydroxy-L-threonine  (c 03)
   Genes: THR4 [YCR053W]

517. r_0070
   H2O + 4-hydroxybenzoyl-CoA -> H+ + CoA + 4-hydroxybenzoate  (c 11)

518. r_0555
   4-hydroxybenzoate + hexaprenyl diphosphate -> diphosphate + 3-hexaprenyl-4-hydroxybenzoic acid  (c 11)
   Genes: COQ2 [YNR041C]

519. r_0073
   H2O + 4-diphospho-1D-myo-inositol pentakisphosphate <-> phosphate + 2 H+ + myo-inositol hexakisphosphate  (c 03)
   Genes: DDP1 [YOR163W] or VIP1 [YLR410W]

520. r_0083
   ATP + H+ + myo-inositol hexakisphosphate -> ADP + 5-diphospho-1D-myo-inositol pentakisphosphate  (c 03)
   Genes: KCS1 [YDR017C]

521. r_0082
   H2O + 5-diphospho-1D-myo-inositol pentakisphosphate -> phosphate + 2 H+ + myo-inositol hexakisphosphate  (c 03)
   Genes: DDP1 [YOR163W]

522. r_0092
   H2O + 6-diphospho-1D-myo-inositol pentakisphosphate <-> phosphate + 2 H+ + myo-inositol hexakisphosphate  (c 03)
   Genes: DDP1 [YOR163W] or VIP1 [YLR410W]

523. r_0088
   phosphate + 2 H+ + 5-diphospho-1D-myo-inositol pentakisphosphate <-> H2O + 4,5-bis(diphospho)-1D-myo-inositol tetrakisphosphate  (c 03)
   Genes: VIP1 [YLR410W]

524. r_0089
   phosphate + 2 H+ + 5-diphospho-1D-myo-inositol pentakisphosphate <-> H2O + 5,6-bis(diphospho)-1D-myo-inositol tetrakisphosphate  (c 03)
   Genes: VIP1 [YLR410W]

525. r_0357
   3 H2O + 5,6-bis(diphospho)-1D-myo-inositol tetrakisphosphate -> 3 phosphate + 6 H+ + myo-inositol 1,3,4,5,6-pentakisphosphate  (c 03)
   Genes: DDP1 [YOR163W]

526. r_0358
   ATP + 2 phosphate + 5 H+ + myo-inositol 1,3,4,5,6-pentakisphosphate -> ADP + 2 H2O + 5,6-bis(diphospho)-1D-myo-inositol tetrakisphosphate  (c 03)
   Genes: KCS1 [YDR017C]

527. r_0074
   ATP + 2 H+ + 4-diphospho-1D-myo-inositol pentakisphosphate -> ADP + H2O + 4,5-bis(diphospho)-1D-myo-inositol tetrakisphosphate  (c 03)
   Genes: KCS1 [YDR017C]

528. r_0076
   H2O + CMP -> phosphate + cytidine  (c 03)
   Genes: SDT1 [YGL224C]

529. r_0314
   H2O + H+ + cytidine -> ammonium + uridine  (c 03)
   Genes: CDD1 [YLR245C]

530. r_0315
   cytidine + GTP -> H+ + CMP + GDP  (c 03)
   Genes: URK1 [YNR012W]

531. r_0084
   ATP + 5-formyltetrahydrofolic acid -> ADP + phosphate + 5,10-methenyl-THF  (c 03)
   Genes: FAU1 [YER183C]

532. r_0093
   ATP + 2 H+ + 6-diphospho-1D-myo-inositol pentakisphosphate -> ADP + H2O + 5,6-bis(diphospho)-1D-myo-inositol tetrakisphosphate  (c 03)
   Genes: KCS1 [YDR017C]

533. r_0114
   acetate + ATP + CoA -> acetyl-CoA + AMP + diphosphate  (c 13)
   Genes: ACS2 [YLR153C]

534. r_0543
   acetyl-CoA + 2-oxoglutarate + H2O -> CoA + H+ + homocitrate  (c 13)
   Genes: LYS21 [YDL131W] or LYS20 [YDL182W]

535. r_0116
   FMN + H2O -> phosphate + riboflavin  (c 06)
   Genes: PHO5 [YBR093C] or PHO11 [YAR071W]

536. r_0119
   H2O + CoA -> 2 H+ + adenosine 3',5'-bismonophosphate + pantetheine 4'-phosphate  (c 11)
   Genes: PPT2 [YPL148C]

537. r_1997
   H+ + ATP + pantetheine 4'-phosphate -> diphosphate + 3'-dephospho-CoA  (c 11)

538. r_0334
   ATP + 3'-dephospho-CoA -> H+ + CoA + ADP  (c 11)
   Genes: CAB5 [YDR196C]

539. r_0122
   oxygen + hexacosanoyl-CoA -> hydrogen peroxide + trans-hexacos-2-enoyl-CoA  (c 15)
   Genes: POX1 [YGL205W]

540. r_2253
   trans-hexacos-2-enoyl-CoA + H2O -> (R)-3-hydroxyhexacosanoyl-CoA  (c 15)
   Genes: FOX2 [YKR009C]

541. r_2270
   NAD + (R)-3-hydroxyhexacosanoyl-CoA -> H+ + NADH + 3-oxohexacosanoyl-CoA  (c 15)
   Genes: FOX2 [YKR009C]

542. r_0101
   CoA + 3-oxohexacosanoyl-CoA -> acetyl-CoA + tetracosanoyl-CoA  (c 15)
   Genes: POT1 [YIL160C]

543. r_0253
   acetyl-CoA + (R)-carnitine -> CoA + O-acetylcarnitine  (c 15)
   Genes: CAT2 [YML042W]

544. r_0301
   acetyl-CoA + oxaloacetate + H2O -> H+ + CoA + citrate  (c 15)
   Genes: CIT2 [YCR005C]

545. r_0717
   acetyl-CoA + H2O + glyoxylate -> H+ + CoA + (S)-malate  (c 15)
   Genes: MLS1 [YNL117W]

546. r_0715
   NAD + (S)-malate <-> H+ + NADH + oxaloacetate  (c 15)
   Genes: MDH3 [YDL078C]

547. r_0218
   2-oxoglutarate + L-aspartate <-> L-glutamate + oxaloacetate  (c 15)
   Genes: AAT2 [YLR027C]

548. r_1065
   L-glutamate + 3-(4-hydroxyphenyl)pyruvate -> 2-oxoglutarate + L-tyrosine  (c 15)
   Genes: AAT2 [YLR027C]

549. r_0683
   2-oxoglutarate + erythro-4-hydroxy-L-glutamic acid -> L-glutamate + 4-hydroxy-2-oxoglutarate  (c 15)
   Genes: AAT2 [YLR027C]

550. r_2241
   tetracosanoyl-CoA + oxygen -> hydrogen peroxide + trans-tetracos-2-enoyl-CoA  (c 15)
   Genes: POX1 [YGL205W]

551. r_2259
   H2O + trans-tetracos-2-enoyl-CoA -> (R)-3-hydroxytetracosanoyl-CoA  (c 15)
   Genes: FOX2 [YKR009C]

552. r_2276
   NAD + (R)-3-hydroxytetracosanoyl-CoA -> H+ + NADH + 3-oxotetracosanoyl-CoA  (c 15)
   Genes: FOX2 [YKR009C]

553. r_2288
   CoA + 3-oxotetracosanoyl-CoA -> acetyl-CoA + docosanoyl-CoA  (c 15)
   Genes: POT1 [YIL160C]

554. r_2240
   oxygen + docosanoyl-CoA -> hydrogen peroxide + trans-docos-2-enoyl-CoA  (c 15)
   Genes: POX1 [YGL205W]

555. r_2258
   H2O + trans-docos-2-enoyl-CoA -> (R)-3-hydroxydocosanoyl-CoA  (c 15)
   Genes: FOX2 [YKR009C]

556. r_2275
   NAD + (R)-3-hydroxydocosanoyl-CoA -> H+ + NADH + 3-oxodocosanoyl-CoA  (c 15)
   Genes: FOX2 [YKR009C]

557. r_2287
   CoA + 3-oxodocosanoyl-CoA -> acetyl-CoA + icosanoyl-CoA  (c 15)
   Genes: POT1 [YIL160C]

558. r_2239
   oxygen + icosanoyl-CoA -> hydrogen peroxide + trans-icos-2-enoyl-CoA  (c 15)
   Genes: POX1 [YGL205W]

559. r_2257
   H2O + trans-icos-2-enoyl-CoA -> (R)-3-hydroxyicosanoyl-CoA  (c 15)
   Genes: FOX2 [YKR009C]

560. r_2274
   NAD + (R)-3-hydroxyicosanoyl-CoA -> H+ + NADH + 3-oxoicosanoyl-CoA  (c 15)
   Genes: FOX2 [YKR009C]

561. r_2286
   CoA + 3-oxoicosanoyl-CoA -> acetyl-CoA + stearoyl-CoA  (c 15)
   Genes: POT1 [YIL160C]

562. r_0124
   oxygen + stearoyl-CoA -> hydrogen peroxide + trans-octadec-2-enoyl-CoA  (c 15)
   Genes: POX1 [YGL205W]

563. r_2252
   trans-octadec-2-enoyl-CoA + H2O -> (R)-3-hydroxyoctadecanoyl-CoA  (c 15)
   Genes: FOX2 [YKR009C]

564. r_2269
   NAD + (R)-3-hydroxyoctadecanoyl-CoA -> H+ + NADH + 3-oxooctadecanoyl-CoA  (c 15)
   Genes: FOX2 [YKR009C]

565. r_0100
   3-oxooctadecanoyl-CoA + CoA -> acetyl-CoA + palmitoyl-CoA  (c 15)
   Genes: POT1 [YIL160C]

566. r_0123
   palmitoyl-CoA + oxygen -> hydrogen peroxide + hexadec-2-enoyl-CoA  (c 15)
   Genes: POX1 [YGL205W]

567. r_2251
   hexadec-2-enoyl-CoA + H2O -> (R)-3-hydroxypalmitoyl-CoA  (c 15)
   Genes: FOX2 [YKR009C]

568. r_2268
   NAD + (R)-3-hydroxypalmitoyl-CoA -> H+ + NADH + 3-oxopalmitoyl-CoA  (c 15)
   Genes: FOX2 [YKR009C]

569. r_0102
   CoA + 3-oxopalmitoyl-CoA -> acetyl-CoA + myristoyl-CoA  (c 15)
   Genes: POT1 [YIL160C]

570. r_0125
   myristoyl-CoA + oxygen -> hydrogen peroxide + trans-tetradec-2-enoyl-CoA  (c 15)
   Genes: POX1 [YGL205W]

571. r_2250
   trans-tetradec-2-enoyl-CoA + H2O -> (R)-3-hydroxytetradecanoyl-CoA  (c 15)
   Genes: FOX2 [YKR009C]

572. r_0057
   (R)-3-hydroxytetradecanoyl-CoA + NAD -> 3-oxotetradecanoyl-CoA + H+ + NADH  (c 15)
   Genes: FOX2 [YKR009C]

573. r_0105
   3-oxotetradecanoyl-CoA + CoA -> acetyl-CoA + lauroyl-CoA  (c 15)
   Genes: POT1 [YIL160C]

574. r_0121
   lauroyl-CoA + oxygen -> hydrogen peroxide + trans-dodec-2-enoyl-CoA  (c 15)
   Genes: POX1 [YGL205W]

575. r_2249
   trans-dodec-2-enoyl-CoA + H2O -> (R)-3-hydroxylauroyl-CoA  (c 15)
   Genes: FOX2 [YKR009C]

576. r_2267
   NAD + (R)-3-hydroxylauroyl-CoA -> H+ + NADH + 3-oxolauroyl-CoA  (c 15)
   Genes: FOX2 [YKR009C]

577. r_0107
   CoA + 3-oxolauroyl-CoA -> acetyl-CoA + decanoyl-CoA  (c 15)
   Genes: POT1 [YIL160C]

578. r_0120
   decanoyl-CoA + oxygen -> hydrogen peroxide + trans-dec-2-enoyl-CoA  (c 15)
   Genes: POX1 [YGL205W]

579. r_2248
   trans-dec-2-enoyl-CoA + H2O -> (R)-3-hydroxydecanoyl-CoA  (c 15)
   Genes: FOX2 [YKR009C]

580. r_2266
   NAD + (R)-3-hydroxydecanoyl-CoA -> H+ + NADH + 3-oxodecanoyl-CoA  (c 15)
   Genes: FOX2 [YKR009C]

581. r_0106
   CoA + 3-oxodecanoyl-CoA -> acetyl-CoA + octanoyl-CoA  (c 15)
   Genes: POT1 [YIL160C]

582. r_0410
   CoA + ATP + octanoate <-> octanoyl-CoA + AMP + diphosphate  (c 15)
   Genes: FAA2 [YER015W]

583. r_0850
   octanoyl-CoA + H2O -> H+ + CoA + octanoate  (c 15)
   Genes: TES1 [YJR019C]

584. r_2238
   octanoyl-CoA + oxygen -> hydrogen peroxide + trans-oct-2-enoyl-CoA  (c 15)
   Genes: POX1 [YGL205W]

585. r_2256
   H2O + trans-oct-2-enoyl-CoA -> (R)-3-hydroxyoctanoyl-CoA  (c 15)
   Genes: FOX2 [YKR009C]

586. r_2273
   NAD + (R)-3-hydroxyoctanoyl-CoA -> H+ + NADH + 3-oxooctanoyl-CoA  (c 15)
   Genes: FOX2 [YKR009C]

587. r_2285
   CoA + 3-oxooctanoyl-CoA -> acetyl-CoA + hexanoyl-CoA  (c 15)
   Genes: POT1 [YIL160C]

588. r_2233
   H2O + hexanoyl-CoA -> H+ + CoA + hexanoate  (c 15)
   Genes: TES1 [YJR019C]

589. r_2237
   oxygen + hexanoyl-CoA -> hydrogen peroxide + trans-hex-2-enoyl-CoA  (c 15)
   Genes: POX1 [YGL205W]

590. r_2255
   H2O + trans-hex-2-enoyl-CoA -> (R)-3-hydroxyhexanoyl-CoA  (c 15)
   Genes: FOX2 [YKR009C]

591. r_2272
   NAD + (R)-3-hydroxyhexanoyl-CoA -> H+ + NADH + 3-oxohexanoyl-CoA  (c 15)
   Genes: FOX2 [YKR009C]

592. r_2284
   CoA + 3-oxohexanoyl-CoA -> acetyl-CoA + butanoyl-CoA  (c 15)
   Genes: POT1 [YIL160C]

593. r_2232
   H2O + butanoyl-CoA -> H+ + CoA + butyrate  (c 15)
   Genes: TES1 [YJR019C]

594. r_2236
   oxygen + butanoyl-CoA -> hydrogen peroxide + trans-but-2-enoyl-CoA  (c 15)
   Genes: POX1 [YGL205W]

595. r_2254
   H2O + trans-but-2-enoyl-CoA -> (R)-3-hydroxybutanoyl-CoA  (c 15)
   Genes: FOX2 [YKR009C]

596. r_2271
   NAD + (R)-3-hydroxybutanoyl-CoA -> H+ + NADH + acetoacetyl-CoA  (c 15)
   Genes: FOX2 [YKR009C]

597. r_2283
   CoA + acetoacetyl-CoA -> 2 acetyl-CoA  (c 15)
   Genes: POT1 [YIL160C]

598. r_0399
   CoA + ATP + decanoate <-> decanoyl-CoA + AMP + diphosphate  (c 15)
   Genes: FAA2 [YER015W]

599. r_0844
   decanoyl-CoA + H2O -> H+ + CoA + decanoate  (c 15)
   Genes: TES1 [YJR019C]

600. r_0400
   CoA + ATP + laurate <-> lauroyl-CoA + AMP + diphosphate  (c 15)
   Genes: FAA2 [YER015W]

601. r_0845
   lauroyl-CoA + H2O -> H+ + CoA + laurate  (c 15)
   Genes: TES1 [YJR019C]

602. r_0412
   CoA + ATP + myristate <-> myristoyl-CoA + AMP + diphosphate  (c 15)
   Genes: FAA2 [YER015W]

603. r_0848
   myristoyl-CoA + H2O -> H+ + CoA + myristate  (c 15)
   Genes: TES1 [YJR019C]

604. r_0402
   CoA + ATP + palmitate <-> palmitoyl-CoA + AMP + diphosphate  (c 15)
   Genes: FAA2 [YER015W]

605. r_0847
   palmitoyl-CoA + H2O -> H+ + CoA + palmitate  (c 15)
   Genes: TES1 [YJR019C]

606. r_0849
   stearoyl-CoA + H2O -> H+ + CoA + stearate  (c 15)
   Genes: TES1 [YJR019C]

607. r_2207
   CoA + ATP + stearate <-> stearoyl-CoA + AMP + diphosphate  (c 15)
   Genes: FAA2 [YER015W]

608. r_0143
   H2O + H+ + AMP -> ammonium + IMP  (c 03)
   Genes: AMD1 [YML035C]

609. r_0147
   ATP -> 3',5'-cyclic AMP + diphosphate  (c 03)
   Genes: CYR1 [YJL005W]

610. r_0033
   H2O + 3',5'-cyclic AMP -> H+ + AMP  (c 03)
   Genes: PDE1 [YGL248W] or PDE2 [YOR360C]

611. r_0148
   ATP + AMP -> 2 ADP  (c 03)
   Genes: ADK1 [YDR226W]

612. r_0149
   ATP + AMP -> 2 ADP  (c 11)
   Genes: ADK2 [YER170W]

613. r_0150
   AMP + GTP <-> ADP + GDP  (c 11)
   Genes: ADK2 [YER170W]

614. r_0155
   H2O + H+ + 2',3'-cyclic AMP -> adenosine 2'-phosphate  (c 03)
   Genes: CPD1 [YGR247W]

615. r_0165
   H+ + NADH + acetaldehyde -> NAD + ethanol  (c 11)
   Genes: ADH4 [YGL256W] or ADH3 [YMR083W]

616. r_0167
   H+ + NADH + 2-methylbutanal -> NAD + 2-methylbutanol  (c 11)
   Genes: ADH4 [YGL256W] or ADH3 [YMR083W]

617. r_0170
   H+ + NADH + phenylacetaldehyde -> NAD + 2-phenylethanol  (c 11)
   Genes: ADH4 [YGL256W] or ADH3 [YMR083W]

618. r_0174
   H2O + NAD + acetaldehyde -> 2 H+ + NADH + acetate  (c 11)
   Genes: ALD4 [YOR374W]

619. r_0176
   H2O + NAD + indol-3-ylacetaldehyde -> 2 H+ + NADH + indole-3-acetate  (c 11)
   Genes: ALD4 [YOR374W]

620. r_0180
   H+ + NADH + 3-methylbutanal -> NAD + isoamylol  (c 11)
   Genes: ADH4 [YGL256W] or ADH3 [YMR083W]

621. r_0183
   H+ + NADH + isobutyraldehyde -> NAD + isobutanol  (c 11)
   Genes: ADH4 [YGL256W] or ADH3 [YMR083W]

622. r_0187
   H+ + NADH + indol-3-ylacetaldehyde -> NAD + tryptophol  (c 11)
   Genes: ADH4 [YGL256W] or ADH3 [YMR083W]

623. r_0190
   H2O + allantoin <-> H+ + allantoate  (c 03)
   Genes: DAL1 [YIR027C]